alpha-Linolenic acid metabolism in Staphylococcus aureus subsp. aureus JH1
Subsystem of 359787.11 (emmamglass/PATHGENN), a genome-scale metabolic model of Staphylococcus aureus subsp. aureus JH1. It holds 3 reactions and 1 gene.
The model file names no subsystems; reactions are grouped by the subsystem or pathway that their identifiers have in BiGG, VMH, KEGG or MetaCyc, so a group may be only a fragment of its pathway.
Gene identifiers with a prefix, such as sah:SaurJH1_0221, appear to be sequence matches in KEGG and can belong to other species.

- (+)-7-Isojasmonic acid CoA + Acetyl-CoA <-> 3-Oxo-OPC4-CoA + CoA in the cytosol. rxn07689 (EC 2.3.1.16), encoded by sah:SaurJH1_0221.
- OPC6-CoA + Acetyl-CoA <-> 3-Oxo-OPC8-CoA + CoA in the cytosol. rxn07681 (EC 2.3.1.16), encoded by sah:SaurJH1_0221.
- OPC4-CoA + Acetyl-CoA <-> 3-Oxo-OPC6-CoA + CoA in the cytosol. rxn07685 (EC 2.3.1.16), encoded by sah:SaurJH1_0221.